Cardiolipin Biosynthesis CL(14:1(11Z)/14:1(9Z)/16:1(9Z)/28:1(11Z)) (SMP0008765, PW009623)

Organism: Saccharomyces cerevisiae
Category: Metabolite Pathway / Metabolic

Steps
1. Hydrogen Ion + Glycerone phosphate + NADPH => NADP + Glycerol 3-phosphate
2. (2E)-Hexadecenoyl-CoA + Glycerol 3-phosphate => Coenzyme A + 1-palmitoylglycerol 3-phosphate; catalysed by Glycerol-3-phosphate O-acyltransferase (GPT2, SCT1)
3. Palmityl-CoA + 1-palmitoylglycerol 3-phosphate => Coenzyme A + PA(14:1(11Z)/14:1(9Z)); catalysed by oleoyl-CoA: lysophosphatidate acyltransferase (LOA1, ALE1, TGL4, SLC1, TGL5)
4. Transport: PA(14:1(11Z)/14:1(9Z)) [Mitochondrial Outer Membrane] => PA(14:1(11Z)/14:1(9Z)) [Inner Membrane]; transporter: Ups1/Mdm35p heterodimer (UPS1, MDM35)
5. Transport: PA(14:1(11Z)/14:1(9Z)) [Endoplasmic Reticulum] => PA(14:1(11Z)/14:1(9Z)) [Mitochondrial Outer Membrane]; transporter: ERMES COMPLEX (MMM1, MDM12, MDM10, MDM34)
6. PA(14:1(11Z)/14:1(9Z)) + Cytidine triphosphate + Hydrogen Ion => CDP-DG(14:1(11Z)/14:1(9Z)) + Pyrophosphate; catalysed by Phosphatidate cytidylyltransferase (CDS1, TAM41); EC 2.7.7.41
7. CDP-DG(14:1(11Z)/14:1(9Z)) + Glycerol 3-phosphate => Cytidine monophosphate + PGP(16:0/16:0) + Hydrogen Ion; catalysed by CDP-diacylglycerol--glycerol-3-phosphate 3-phosphatidyltransferase (PGS1); EC 2.7.8.5
8. Water + PGP(16:0/16:0) => PG(16:0/16:0) + Phosphate; catalysed by Phosphatidylglycerophosphatase GEP4, mitochondrial (GEP4); EC 3.1.3.27
9. PG(16:0/16:0) + CDP-DG(16:1(9Z)/28:1(11Z)) => Cytidine monophosphate + Hydrogen Ion + CL(14:1(11Z)/14:1(9Z)/16:1(9Z)/28:1(11Z)); catalysed by Cardiolipin synthase (CMP-forming) (CRD1); EC 2.7.8.41
10. CL(14:1(11Z)/14:1(9Z)/16:1(9Z)/28:1(11Z)) => CL(14:1(11Z)/14:1(9Z)/16:1(9Z)/28:1(11Z)) (the change is not specified)
11. CL(14:1(11Z)/14:1(9Z)/16:1(9Z)/28:1(11Z)) => 1-MLCL(0:0/16:0/16:0/16:0); catalysed by lipase Cldp1 (CENPK1137D_3078)
12. 1-MLCL(0:0/16:0/16:0/16:0) => 2-MLCL(16:0/16:0/16:0/0:0)
13. 2-MLCL(16:0/16:0/16:0/0:0) => 2-MLCL(16:0/16:0/16:0/0:0) (the change is not specified)
14. 2-MLCL(16:0/16:0/16:0/0:0) => CL(14:1(11Z)/14:1(9Z)/16:1(9Z)/28:1(11Z)); catalysed by transacylase Taz1p (CENPK1137D_1833)

Proteins
Glycerol-3-phosphate O-acyltransferase 2 (GPT2, P36148); Glycerol-3-phosphate O-acyltransferase 1 (SCT1, P32784); acyl-CoA:lyso-phospholipid acyltransferase (ALE1, Q08548); Probable 1-acyl-sn-glycerol-3-phosphate acyltransferase (SLC1, P33333); Lipase 4 (TGL4, P36165); Lysophosphatidic acid:oleoyl-CoA acyltransferase 1 (LOA1, Q06508); Lipase 5 (TGL5, Q12043); CDP-diacylglycerol--glycerol-3-phosphate 3-phosphatidyltransferase (PGS1, P25578); Phosphatidate cytidylyltransferase, mitochondrial (TAM41, P53230); Phosphatidylglycerophosphatase GEP4, mitochondrial (GEP4, P38812); Protein UPS1, mitochondrial (UPS1, Q05776); Mitochondrial distribution and morphology protein 34 (MDM34, P53083); Phosphatidate cytidylyltransferase (CDS1, P38221); Mitochondrial distribution and morphology protein 35 (MDM35, O60200); Maintenance of mitochondrial morphology protein 1 (MMM1, P41800); Mitochondrial distribution and morphology protein 10 (MDM10, P18409); Mitochondrial distribution and morphology protein 12 (MDM12, Q92328); Cardiolipin synthase (CMP-forming) (CRD1, Q07560); lipase Cldp1 (CENPK1137D_3078, N1P9W4); transacylase Taz1p (CENPK1137D_1833, N1NWI7)

Metabolites
(2E)-Hexadecenoyl-CoA; 1-MLCL(0:0/16:0/16:0/16:0); 1-palmitoylglycerol 3-phosphate; 2-MLCL(16:0/16:0/16:0/0:0); CDP-DG(14:1(11Z)/14:1(9Z)); CDP-DG(16:1(9Z)/28:1(11Z)); CL(14:1(11Z)/14:1(9Z)/16:1(9Z)/28:1(11Z)); Coenzyme A; Cytidine monophosphate; Cytidine triphosphate; Glycerol 3-phosphate; Glycerone phosphate; Hydrogen Ion; NADP; NADPH; PA(14:1(11Z)/14:1(9Z)); PG(16:0/16:0); PGP(16:0/16:0); Palmityl-CoA; Phosphate; Pyrophosphate; Water

Description
The biosynthesis of cardiolipin (CL) begins in the endoplasmic reticulum. Glycerone phosphate interacts with an NADPH resulting in the release of NADP and glycerol 3-phosphate. Glycerol 3-phosphate reacts with glycerol-3-phosphate O-acyltransferase resulting in the release of 1-acyl-sn-glycerol 3-phosphate (lysophosphatidic acid or LysoPA). The resulting compound reacts with an acyl-CoA via lysophosphatidate acyltransferase, resulting in the release of a phosphatidic acid (PA or 1,2-diacyl-sn-glycerol 3-phosphate). Phosphatidic acid is transported to the mitochondrial outer membrane. Once in, it gets transported into the mitochondrial inner membrane. The phosphatidic acid reacts with cytidine triphosphate through a phosphatidate cytidyltransferase resulting in the release of a CDP-diacylglycerol (CDP-DG). The resulting compound reacts with a glycerol 3-phosphate through a CDP-diacylglycerol-glycerol-3-phosphate 3-phosphatidyltransferase resulting in the release of cytidine monophosphate and phosphatidylglycerophosphate (PGP). PGP reacts with phosphatidylglycerophosphatase GEP4 resulting in the release of phosphatidylglycerol (PG). PG reacts with a CDP-DG through a cardiolipin synthase resulting in the release of CL and cytidine monophosphate. Cardiolipin remodelling begins with the removal of an acyl chain to form 1-monolysocardiolipin (1-MLCL) via the lipase Cld1p. This is followed by the enzyme Taz1p transferring an acyl chain from a phospholipid (e.g. phosphatidylcholine) to reform cardiolipin.

References
PMID 8196651, PMID 7961476, PMID 15210723, PMID 7476212, PMID 8789261, PMID 9169874, PMID 11544256, PMID 8196765, PMID 24374639, PMID 7608137, PMID 1332308, PMID 8972579, PMID 8203164